Proteus_mirabilis_HI4320_SEED_model (emmamglass/reconstructor): Ascorbate and aldarate metabolism
Organism: Proteus mirabilis HI4320
3 reactions and 4 genes.
The model file names no subsystems; reactions are grouped by the subsystem or pathway that their identifiers have in BiGG, VMH, KEGG or MetaCyc, so a group may be only a fragment of its pathway.

1. galactarate hydro lyase 5 dehydro 4 deoxy D glucarate forming (rxn03887_c0), EC 4.2.1.42
   D-Mucic acid => H2O + 5-Dehydro-4-deoxy-D-glucarate  (cytosol_0)
   Genes: fig|529507.6.peg.3247

2. rxn07488 (rxn07488_c0), EC 5.1.3.-
   GDP-L-gulose <=> GDP-L-galactose  (cytosol_0)
   Genes: fig|529507.6.peg.1437 or fig|529507.6.peg.3115

3. rxn07493 (rxn07493_c0), EC 2.7.7.-, 2.7.7.69
   Phosphate + H+ + GDP-L-galactose <=> GDP + L-Galactose 1-phosphate  (cytosol_0)
   Genes: fig|529507.6.peg.2310

Genes: fig|529507.6.peg.3247, fig|529507.6.peg.1437, fig|529507.6.peg.3115, fig|529507.6.peg.2310